One subsystem of . (ModelSEED/MicrobiomeNotebooks), a genome-scale metabolic model of Faecalibacterium prausnitzii: 9 reactions and 3 genes.
The model file names no subsystems; reactions are grouped by the subsystem or pathway that their identifiers have in BiGG, VMH, KEGG or MetaCyc, so a group may be only a fragment of its pathway.

- H2O + Glycerophosphocholine -> H+ + Glycerol-3-phosphate + Choline in the cytosol. sn-Glycero-3-phosphocholine glycerophosphohydrolase (EC 3.1.4.2, 3.1.4.46), encoded by FNMBCG_02390 or FNMBCG_09525.
- NADP + Glycerol-3-phosphate <-> NADPH + H+ + Glycerone-phosphate in the cytosol. sn-Glycerol-3-phosphate:NADP+ 2-oxidoreductase (EC 1.1.1.94), encoded by FNMBCG_11735.
- NAD + Glycerol-3-phosphate <-> NADH + H+ + Glycerone-phosphate in the cytosol. sn-Glycerol-3-phosphate:NAD+ 2-oxidoreductase (EC 1.1.1.8, 1.1.1.94), encoded by FNMBCG_11735.
- Glycerol-3-phosphate + Geranylgeranyl diphosphate -> sn-3-O-(Geranylgeranyl)glycerol 1-phosphate + PPi in the cytosol. Geranylgeranyl diphosphate:sn-glyceryl phosphate geranylgeranyltransferase (EC 2.5.1.41), no gene assigned.
- Geranylgeranyl diphosphate + sn-3-O-(Geranylgeranyl)glycerol 1-phosphate -> 2,3-Bis-O-(geranylgeranyl)glycerol 1-phosphate + PPi + H+ in the cytosol. Geranylgeranyl diphosphate:sn-3-O-(geranylgeranyl)glycerol 1-phosphate geranylgeranyltransferase (EC 2.5.1.42), no gene assigned.
- CTP + 2,3-Bis-O-(geranylgeranyl)glycerol 1-phosphate -> PPi + CDP-2,3-bis-O-(geranylgeranyl)-sn-glycerol in the cytosol. CTP:2,3-bis-O-(geranylgeranyl)-sn-glycerol-1-phosphatecytidylyltransferase (EC 2.7.7.67), no gene assigned.
- CDP-2,3-bis-O-(geranylgeranyl)-sn-glycerol + L-Serine -> CMP + H+ + (2S,8S,12E,16E,20E)-2-azaniumyl-13,17,21,25-tetramethyl-5-oxido-8-{[(2E,6E,10E)-3,7,11,15-tetramethylhexadeca-2,6,10,14-tetraen-1-yl]oxy}-4,6,10-trioxa-5-phosphahexacosa-12,16,20,24-tetraen-1-oate 5-oxide in the cytosol. CDP-2,3-bis-O-(geranylgeranyl)-sn-glycerol:L-serine 2,3-bis-O-(geranylgeranyl)-sn-glycerol phosphotransferase (EC 2.7.8.38), no gene assigned.
- 8 NADH + 8 H+ + 2,3-Bis-O-(geranylgeranyl)glycerol 1-phosphate -> 8 NAD + (2S)-2,3-bis{[(3R,7R,11R)-3,7,11,15-tetramethylhexadecyl]oxy}propyl phosphate in the cytosol. 2,3-bis-(O-phytany)l-sn-glycerol 1-phosphate:NAD+ oxidoreductase (EC 1.3.1.101), no gene assigned.
- H2O + Glycerophosphoethanolamine -> H+ + Glycerol-3-phosphate + Aminoethanol in the cytosol. sn-Glycero-3-phosphoethanolamine glycerophosphohydrolase (EC 3.1.4.2, 3.1.4.46), encoded by FNMBCG_02390 or FNMBCG_09525.

Subsystem: Glycerophospholipid metabolism